Pathway: Biosynthesis of nucleotide sugars - Azoarcus sp. KH32C
KEGG pathway aza01250
Organism: Azoarcus sp. KH32C (Prokaryotes > Bacteria > Betaproteobacteria > Azoarcus)
The steps and any description are KEGG's general ones. This genome's genes are matched to them by orthology.
Class: Pathway map

UDP-MurNAc biosynthesis, Fru-6P => UDP-MurNAc (module M00995, complete in this genome):
(1) D-Fructose 6-phosphate => D-Glucosamine 6-phosphate. L-Glutamine + D-Fructose 6-phosphate <=> L-Glutamate + D-Glucosamine 6-phosphate (R00768, EC 2.6.1.16). Catalysed by glutamine---fructose-6-phosphate transaminase (isomerizing): glmS (AZKH_4208).
(2) D-Glucosamine 6-phosphate => alpha-D-Glucosamine 1-phosphate. alpha-D-Glucosamine 1-phosphate <=> D-Glucosamine 6-phosphate (R02060, EC 5.4.2.10). Catalysed by phosphoglucosamine mutase: glmM (AZKH_3075).
(3) alpha-D-Glucosamine 1-phosphate => N-Acetyl-alpha-D-glucosamine 1-phosphate. Acetyl-CoA + alpha-D-Glucosamine 1-phosphate <=> CoA + N-Acetyl-alpha-D-glucosamine 1-phosphate (R05332, EC 2.3.1.157). Catalysed by bifunctional UDP-N-acetylglucosamine pyrophosphorylase / glucosamine-1-phosphate N-acetyltransferase: glmU (AZKH_4209).
(4) N-Acetyl-alpha-D-glucosamine 1-phosphate => UDP-N-acetyl-alpha-D-glucosamine. UTP + N-Acetyl-alpha-D-glucosamine 1-phosphate <=> Diphosphate + UDP-N-acetyl-alpha-D-glucosamine (R00416, EC 2.7.7.23). Catalysed by bifunctional UDP-N-acetylglucosamine pyrophosphorylase / glucosamine-1-phosphate N-acetyltransferase: glmU.
(5) UDP-N-acetyl-alpha-D-glucosamine => UDP-N-acetyl-3-(1-carboxyvinyl)-D-glucosamine. Phosphoenolpyruvate + UDP-N-acetyl-alpha-D-glucosamine <=> UDP-N-acetyl-3-(1-carboxyvinyl)-D-glucosamine + Orthophosphate (R00660, EC 2.5.1.7). Catalysed by UDP-N-acetylglucosamine 1-carboxyvinyltransferase: murA (AZKH_0753).
(6) UDP-N-acetyl-3-(1-carboxyvinyl)-D-glucosamine => UDP-N-acetylmuramate. UDP-N-acetylmuramate + NAD+ <=> UDP-N-acetyl-3-(1-carboxyvinyl)-D-glucosamine + NADH + H+ (R03191, EC 1.3.1.98). Catalysed by UDP-N-acetylmuramate dehydrogenase: murB (AZKH_4367). Alternatively: UDP-N-acetylmuramate + NADP+ <=> UDP-N-acetyl-3-(1-carboxyvinyl)-D-glucosamine + NADPH + H+ (R03192, EC 1.3.1.98). Catalysed by UDP-N-acetylmuramate dehydrogenase: murB.

ADP-LDmanHep biosynthesis, sedoheptulose-7P => ADP-LDmanHep (module M00064, complete in this genome):
(1) Sedoheptulose 7-phosphate <=> D-glycero-beta-D-manno-Heptose 7-phosphate (R05645, EC 5.3.1.28). Catalysed by D-sedoheptulose 7-phosphate isomerase: gmhA (AZKH_3740).
(2) D-glycero-beta-D-manno-Heptose 7-phosphate => D-glycero-beta-D-manno-Heptose 1,7-bisphosphate. ATP + D-glycero-beta-D-manno-Heptose 7-phosphate <=> ADP + D-glycero-beta-D-manno-Heptose 1,7-bisphosphate (R05646, EC 2.7.1.167). Catalysed by D-glycero-beta-D-manno-heptose-7-phosphate kinase: AZKH_0606.
(3) D-glycero-beta-D-manno-Heptose 1,7-bisphosphate => D-glycero-beta-D-manno-Heptose 1-phosphate. D-glycero-beta-D-manno-Heptose 1,7-bisphosphate + H2O <=> D-glycero-beta-D-manno-Heptose 1-phosphate + Orthophosphate (R05647, EC 3.1.3.82). Catalysed by D-glycero-D-manno-heptose 1,7-bisphosphate phosphatase: AZKH_0734.
(4) D-glycero-beta-D-manno-Heptose 1-phosphate => ADP-D-glycero-beta-D-manno-heptose. ATP + D-glycero-beta-D-manno-Heptose 1-phosphate <=> Diphosphate + ADP-D-glycero-beta-D-manno-heptose (R05644, EC 2.7.7.70). Catalysed by D-glycero-beta-D-manno-heptose 1-phosphate adenylyltransferase: AZKH_3640.
(5) ADP-D-glycero-beta-D-manno-heptose <=> ADP-L-glycero-beta-D-manno-heptose (R05176, EC 5.1.3.20). Catalysed by ADP-L-glycero-D-manno-heptose 6-epimerase: wcaG_rfaD (AZKH_0605).

GDP-D-Rha4N biosynthesis, Fru-6P => GDP-D-Rha4N (module M01006, complete in this genome):
(1) D-Fructose 6-phosphate <=> D-Mannose 6-phosphate. D-Mannose 6-phosphate <=> D-Fructose 6-phosphate (R00772, EC 5.3.1.8). Catalysed by mannose-1-phosphate guanylyltransferase / mannose-6-phosphate isomerase: AZKH_0253, algA (AZKH_3145).
(2) D-Mannose 6-phosphate <=> D-Mannose 1-phosphate (R01818, EC 5.4.2.8). Catalysed by phosphomannomutase / phosphoglucomutase: AZKH_1027.
(3) D-Mannose 1-phosphate => GDP-mannose. GTP + D-Mannose 1-phosphate <=> Diphosphate + GDP-mannose (R00885, EC 2.7.7.13). Catalysed by mannose-1-phosphate guanylyltransferase / mannose-6-phosphate isomerase: AZKH_0253, algA.
(4) GDP-mannose => GDP-4-dehydro-6-deoxy-D-mannose. GDP-mannose <=> GDP-4-dehydro-6-deoxy-D-mannose + H2O (R00888, EC 4.2.1.47). Catalysed by GDPmannose 4,6-dehydratase: gmd (AZKH_0238), gmd (AZKH_0239).
(5) GDP-4-dehydro-6-deoxy-D-mannose => GDP-4-amino-4,6-dideoxy-alpha-D-mannose. GDP-4-amino-4,6-dideoxy-alpha-D-mannose + 2-Oxoglutarate <=> GDP-4-dehydro-6-deoxy-D-mannose + L-Glutamate (R10460, EC 2.6.1.102). Catalysed by perosamine synthetase: AZKH_0246.

dTDP-L-Rha biosynthesis, Glc-1P => dTDP-L-Rha (module M00793, complete in this genome):
(1) D-Glucose 1-phosphate => dTDP-glucose. dTTP + D-Glucose 1-phosphate <=> Diphosphate + dTDP-glucose (R02328, EC 2.7.7.24). Catalysed by glucose-1-phosphate thymidylyltransferase: rmlA (AZKH_4229).
(2) dTDP-glucose => dTDP-4-oxo-6-deoxy-D-glucose. dTDP-glucose <=> dTDP-4-oxo-6-deoxy-D-glucose + H2O (R06513, EC 4.2.1.46). Catalysed by dTDP-glucose 4,6-dehydratase: rmlB (AZKH_4230).
(3) dTDP-4-oxo-6-deoxy-D-glucose <=> dTDP-4-dehydro-beta-L-rhamnose (R06514, EC 5.1.3.13). Catalysed by dTDP-4-dehydrorhamnose 3,5-epimerase: rmlC (AZKH_4228).
(4) dTDP-4-dehydro-beta-L-rhamnose => dTDP-L-rhamnose. dTDP-L-rhamnose + NADP+ <=> dTDP-4-dehydro-beta-L-rhamnose + NADPH + H+ (R02777, EC 1.1.1.133). Catalysed by dTDP-4-dehydrorhamnose reductase: rmlD (AZKH_4227).

UDP-L-FucNAc biosynthesis, UDP-GlcNAc => UDP-L-FucNAc (module M00923, complete in this genome):
(1) UDP-N-acetyl-alpha-D-glucosamine => UDP-2-acetamido-2,6-dideoxy-beta-L-arabino-hexos-4-ulose. UDP-N-acetyl-alpha-D-glucosamine <=> UDP-2-acetamido-2,6-dideoxy-beta-L-arabino-hexos-4-ulose + H2O (R09697, EC 4.2.1.115). Catalysed by UDP-N-acetylglucosamine 4,6-dehydratase: capDa (AZKH_0899).
(2) UDP-2-acetamido-2,6-dideoxy-beta-L-arabino-hexos-4-ulose <=> UDP-2-acetamido-2,6-dideoxy-beta-L-lyxo-4-hexulose (R12553, EC 1.1.1.367). Catalysed by UDP-2-acetamido-2,6-beta-L-arabino-hexul-4-ose reductase: AZKH_0898.
(3) UDP-2-acetamido-2,6-dideoxy-beta-L-lyxo-4-hexulose => UDP-2-acetamido-2,6-dideoxy-beta-L-talose. UDP-2-acetamido-2,6-dideoxy-beta-L-lyxo-4-hexulose + NADPH + H+ <=> UDP-2-acetamido-2,6-dideoxy-beta-L-talose + NADP+ (R12552, EC 1.1.1.367). Catalysed by UDP-2-acetamido-2,6-beta-L-arabino-hexul-4-ose reductase: AZKH_0898.
(4) UDP-2-acetamido-2,6-dideoxy-beta-L-talose <=> UDP-N-acetyl-beta-L-fucosamine (R10676, EC 5.1.3.28). Catalysed by UDP-N-acetyl-L-fucosamine synthase: AZKH_0897.

UDP-Glc biosynthesis, Glc => UDP-Glc (module M00549, complete in this genome):
(1) alpha-D-Glucose => alpha-D-Glucose 6-phosphate. ATP + alpha-D-Glucose <=> ADP + alpha-D-Glucose 6-phosphate (R01786, EC 2.7.1.2). Catalysed by glucokinase: AZKH_2682, glk (AZKH_2689).
(2) alpha-D-Glucose 6-phosphate => D-Glucose 1-phosphate. D-Glucose 1-phosphate <=> alpha-D-Glucose 6-phosphate (R00959, EC 5.4.2.2). Catalysed by phosphomannomutase / phosphoglucomutase: AZKH_1027.
(3) D-Glucose 1-phosphate => UDP-glucose. UTP + D-Glucose 1-phosphate <=> Diphosphate + UDP-glucose (R00289, EC 2.7.7.9). Catalysed by UTP--glucose-1-phosphate uridylyltransferase: epsT (AZKH_2799); UTP---glucose-1-phosphate uridylyltransferase: AZKH_0953.

UDP-GlcA/GalA biosynthesis, UDP-Glc => UDP-GlcA => UDP-GalA (module M00999, complete in this genome):
(1) UDP-glucose => UDP-glucuronate. UDP-glucose + H2O + 2 NAD+ <=> UDP-glucuronate + 2 NADH + 2 H+ (R00286, EC 1.1.1.22). Catalysed by UDPglucose 6-dehydrogenase: ugd (AZKH_3551).
(2) UDP-glucuronate <=> UDP-D-galacturonate (R01385, EC 5.1.3.6). Catalysed by UDP-glucuronate 4-epimerase: AZKH_3775.

CDP-Tyv biosynthesis, Glc-1P => CDP-Par => CDP-Tyv (module M01029, partly present):
(1) D-Glucose 1-phosphate => CDP-glucose. CTP + D-Glucose 1-phosphate <=> Diphosphate + CDP-glucose (R00956, EC 2.7.7.33). Catalysed by glucose-1-phosphate cytidylyltransferase: AZKH_1442.
(2) CDP-glucose => CDP-4-dehydro-6-deoxy-D-glucose. CDP-glucose <=> CDP-4-dehydro-6-deoxy-D-glucose + H2O (R02426, EC 4.2.1.45). Catalysed by CDP-glucose 4,6-dehydratase: AZKH_1441.
(3) CDP-4-dehydro-6-deoxy-D-glucose => CDP-4-dehydro-3,6-dideoxy-D-glucose. CDP-4-dehydro-3,6-dideoxy-D-glucose + NAD+ + H2O <=> CDP-4-dehydro-6-deoxy-D-glucose + NADH + H+ (R03391, EC 1.17.1.1). Catalysed by CDP-4-dehydro-6-deoxyglucose reductase, E3: ascD (AZKH_3854); CDP-4-dehydro-6-deoxyglucose reductase, E1: AZKH_1440. Alternatively: CDP-4-dehydro-3,6-dideoxy-D-glucose + NADP+ + H2O <=> CDP-4-dehydro-6-deoxy-D-glucose + NADPH + H+ (R03392, EC 1.17.1.1). Catalysed by CDP-4-dehydro-6-deoxyglucose reductase, E3: ascD; CDP-4-dehydro-6-deoxyglucose reductase, E1: AZKH_1440.
(4) CDP-4-dehydro-3,6-dideoxy-D-glucose => CDP-3,6-dideoxy-D-glucose. Reaction R04265. No gene is listed for this step.
(5) CDP-3,6-dideoxy-D-glucose => CDP-3,6-dideoxy-D-mannose. Reaction R04266. No gene is listed for this step.

CMP-KDO biosynthesis, ribulose-5P => CMP-KDO (module M00063, partly present):
(1) D-Ribulose 5-phosphate => D-Arabinose 5-phosphate. D-Arabinose 5-phosphate <=> D-Ribulose 5-phosphate (R01530, EC 5.3.1.13). Catalysed by arabinose-5-phosphate isomerase: AZKH_0742.
(2) D-Arabinose 5-phosphate => 3-Deoxy-D-manno-octulosonate 8-phosphate. 3-Deoxy-D-manno-octulosonate 8-phosphate + Orthophosphate <=> Phosphoenolpyruvate + D-Arabinose 5-phosphate + H2O (R03254, EC 2.5.1.55). Catalysed by 2-dehydro-3-deoxyphosphooctonate aldolase (KDO 8-P synthase): kdsA (AZKH_2057).
(3) 3-Deoxy-D-manno-octulosonate 8-phosphate => 3-Deoxy-D-manno-octulosonate. Reaction R03350. No gene is listed for this step.
(4) 3-Deoxy-D-manno-octulosonate => CMP-3-deoxy-D-manno-octulosonate. CTP + 3-Deoxy-D-manno-octulosonate <=> Diphosphate + CMP-3-deoxy-D-manno-octulosonate (R03351, EC 2.7.7.38). Catalysed by 3-deoxy-manno-octulosonate cytidylyltransferase (CMP-KDO synthetase): kdsB (AZKH_3244).

GDP-DDmanHep biosynthesis, sedoheptulose-7P => GDP-DDmanHep (module M01028, partly present):
(1) Sedoheptulose 7-phosphate <=> D-glycero-alpha-D-manno-Heptose 7-phosphate (R09769, EC 5.3.1.28). Catalysed by D-sedoheptulose 7-phosphate isomerase: gmhA.
(2) D-glycero-alpha-D-manno-Heptose 7-phosphate => D-glycero-alpha-D-manno-Heptose 1,7-bisphosphate. Reaction R09770. No gene is listed for this step.
(3) D-glycero-alpha-D-manno-Heptose 1,7-bisphosphate => D-glycero-alpha-D-manno-Heptose 1-phosphate. D-glycero-alpha-D-manno-Heptose 1,7-bisphosphate + H2O <=> D-glycero-alpha-D-manno-Heptose 1-phosphate + Orthophosphate (R09771, EC 3.1.3.83). Catalysed by D-glycero-D-manno-heptose 1,7-bisphosphate phosphatase: AZKH_0734.
(4) D-glycero-alpha-D-manno-Heptose 1-phosphate => GDP-D-glycero-alpha-D-manno-heptose. Reaction R09772. No gene is listed for this step.

UDP-GalNAcA biosynthesis, UDP-GlcNAc => UDP-GalNAcA (module M01036, partly present):
(1) UDP-N-acetyl-alpha-D-glucosamine => UDP-N-acetyl-2-amino-2-deoxy-D-glucuronate. UDP-N-acetyl-alpha-D-glucosamine + 2 NAD+ + H2O <=> UDP-N-acetyl-2-amino-2-deoxy-D-glucuronate + 2 NADH + 2 H+ (R00421, EC 1.1.1.136). Catalysed by UDP-N-acetyl-D-glucosamine/UDP-N-acetyl-D-galactosamine dehydrogenase: wbpO (AZKH_0908), AZKH_1073.
(2) UDP-N-acetyl-2-amino-2-deoxy-D-glucuronate <=> UDP-N-acetyl-D-galactosaminuronic acid. Reaction R08706. No gene is listed for this step.
(3) From the substrate of step 1: UDP-N-acetyl-alpha-D-glucosamine <=> UDP-N-acetyl-D-galactosamine. Reaction R00418. No gene is listed for this step.
(4) UDP-N-acetyl-D-galactosamine => UDP-N-acetyl-D-galactosaminuronic acid. UDP-N-acetyl-D-galactosamine + 2 NAD+ + H2O <=> UDP-N-acetyl-D-galactosaminuronic acid + 2 NADH + 2 H+ (R06894, EC 1.1.1.-). Catalysed by UDP-N-acetyl-D-glucosamine/UDP-N-acetyl-D-galactosamine dehydrogenase: wbpO, AZKH_1073.

UDP-QuiNAc biosynthesis, UDP-GlcNAc => UDP-QuiNAc (module M01009, partly present):
(1) UDP-N-acetyl-alpha-D-glucosamine => UDP-2-acetamido-4-dehydro-2,6-dideoxyglucose. Reaction R10266. No gene is listed for this step.
(2) UDP-2-acetamido-4-dehydro-2,6-dideoxyglucose => UDP-2-acetamido-2,6-dideoxy-alpha-D-glucose. UDP-2-acetamido-4-dehydro-2,6-dideoxyglucose + NADPH + H+ <=> UDP-2-acetamido-2,6-dideoxy-alpha-D-glucose + NADP+ (R12556, EC 1.1.1.426). Catalysed by UDP-N-acetyl-alpha-D-quinovosamine dehydrogenase: AZKH_3758. Alternatively: UDP-2-acetamido-4-dehydro-2,6-dideoxyglucose + NADH + H+ <=> UDP-2-acetamido-2,6-dideoxy-alpha-D-glucose + NAD+ (R12760, EC 1.1.1.426). Catalysed by UDP-N-acetyl-alpha-D-quinovosamine dehydrogenase: AZKH_3758.

UDP-MurNAc biosynthesis, anhMurNAc => UDP-MurNAc (module M00996, partly present):
(1) 1,6-Anhydro-N-acetyl-beta-muramate => N-Acetylmuramic acid 6-phosphate. Reaction R12755. No gene is listed for this step.
(2) N-Acetylmuramic acid 6-phosphate => N-Acetylmuramate. Reaction R11785. No gene is listed for this step.
(3) N-Acetylmuramate => N-Acetylmuramic acid alpha-1-phosphate. N-Acetylmuramate + ATP <=> N-Acetylmuramic acid alpha-1-phosphate + ADP (R11024, EC 2.7.1.221). Catalysed by N-acetylmuramate 1-kinase: AZKH_0926.
(4) N-Acetylmuramic acid alpha-1-phosphate => UDP-N-acetylmuramate. N-Acetylmuramic acid alpha-1-phosphate + UTP <=> UDP-N-acetylmuramate + Diphosphate (R11025, EC 2.7.7.99). Catalysed by N-acetyl-alpha-D-muramate 1-phosphate uridylyltransferase: AZKH_0925.

Further reactions:
UDP-N-acetyl-alpha-D-glucosamine <=> UDP-N-acetyl-D-mannosamine (R00420, EC 5.1.3.14). Catalysed by UDP-N-acetylglucosamine 2-epimerase (non-hydrolysing): wbpI_wecB_mnaA_ (AZKH_3621).
UDP-glucose <=> UDP-alpha-D-galactose (R00291, EC 5.1.3.2). Catalysed by UDP-glucose 4-epimerase: AZKH_0363, galE (AZKH_3774), galE (AZKH_3971).
D-Glucose 1-phosphate => ADP-glucose. ATP + D-Glucose 1-phosphate <=> Diphosphate + ADP-glucose (R00948, EC 2.7.7.27). Catalysed by glucose-1-phosphate adenylyltransferase: glgC (AZKH_2632).
alpha-D-Glucose 6-phosphate <=> D-Fructose 6-phosphate (R13199, EC 5.3.1.9). Catalysed by glucose-6-phosphate isomerase: pgi (AZKH_2712).
N-Acetyl-D-glucosamine => N-Acetyl-alpha-D-glucosamine 1-phosphate. N-Acetyl-D-glucosamine + ATP <=> N-Acetyl-alpha-D-glucosamine 1-phosphate + ADP (R08968, EC 2.7.1.162, 2.7.1.-). Catalysed by N-acetylmuramate 1-kinase: AZKH_0926.
D-Fructose => D-Fructose 6-phosphate. ATP + D-Fructose <=> ADP + D-Fructose 6-phosphate (R00760, EC 2.7.1.4). Catalysed by fructokinase: AZKH_2707, AZKH_4577.

Modules complete in this genome:
ADP-LDmanHep biosynthesis, sedoheptulose-7P => ADP-LDmanHep (M00064)
UDP-Glc biosynthesis, Glc => UDP-Glc (M00549)
dTDP-L-Rha biosynthesis, Glc-1P => dTDP-L-Rha (M00793)
UDP-L-FucNAc biosynthesis, UDP-GlcNAc => UDP-L-FucNAc (M00923)
UDP-GlcNAc biosynthesis, prokaryotes, Fru-6P => UDP-GlcNAc (M00909)
UDP-MurNAc biosynthesis, Fru-6P => UDP-MurNAc (M00995)
UDP-GlcA/GalA biosynthesis, UDP-Glc => UDP-GlcA => UDP-GalA (M00999)
GDP-D-Rha4N biosynthesis, Fru-6P => GDP-D-Rha4N (M01006)
GDP-Man biosynthesis, Fru-6P => GDP-Man (M01000)
